Pyruvate metabolism in Chlamydia trachomatis E/Bour
Subsystem of Path2Models BMID000000142388, a genome-scale metabolic model of Chlamydia trachomatis E/Bour. It holds 23 reactions and 26 genes.
The model assigns no subsystems; reactions are grouped by the KEGG pathway of their KEGG reaction, so a group may be only a fragment of its pathway. Arrows are two-way because the pipeline did not curate directions.

reaction | equation | compartment | EC | gene rule | PMID
Acetyl-CoA:carbon-dioxide ligase (ADP-forming) | H(+) + malonyl-CoA(5-) + ADP + phosphate <=> acetyl-CoA(4-) + ATP + bicarbonate | intracellular | 6.4.1.2 | BOUR_00127 or BOUR_00128 or BOUR_00277 or BOUR_00305 | -
acetyl-CoA:enzyme N6-(dihydrolipoyl)lysine S-acetyltransferase | dihydrolipoylprotein + acetyl-CoA(4-) <=> CoA + [Dihydrolipoyllysine-residue acetyltransferase] S-acetyldihydrolipoyllysine | intracellular | 2.3.1.12 | BOUR_00259 or BOUR_00257 or BOUR_00258 or BOUR_00594 | -
R03270 | H(+) + [Dihydrolipoyllysine-residue acetyltransferase] S-acetyldihydrolipoyllysine + Thiamine diphosphate <=> 2-Hydroxyethyl-ThPP + Enzyme N6-(lipoyl)lysine | intracellular | 1.2.4.1 | BOUR_00257 or BOUR_00258 or BOUR_00259 or BOUR_00594 | -
pyruvate:thiamin diphosphate acetaldehydetransferase (decarboxylating) | H(+) + H(+) + pyruvate + Thiamine diphosphate <=> CO(2) + 2-Hydroxyethyl-ThPP | intracellular | 1.2.4.1, 2.2.1.6, 4.1.1.1 | BOUR_00257 or BOUR_00258 or BOUR_00259 or BOUR_00594 or MetaCyc_GJU4_259_MONOMER or MetaCyc_GJU4_260_MONOMER or MetaCyc_GJU4_261_MONOMER | -
GTP:oxaloacetate carboxy-lyase (adding GTP;phosphoenolpyruvate-forming) | H(+) + oxaloacetate + GTP <=> CO(2) + GDP(2-) + phosphoenolpyruvate | intracellular | 4.1.1.32 | BOUR_00759 or MetaCyc_GJU4_751_MONOMER | -
ITP:oxaloacetate carboxy-lyase (adding ITP; phosphoenolpyruvate-forming) | H(+) + CO(2) + phosphoenolpyruvate + IDP <=> ITP(3-) + oxaloacetate | intracellular | 4.1.1.32, 4.1.1.49 | BOUR_00759 | -
(S)-malate:NAD+ oxidoreductase | H(+) + NADH(2-) + oxaloacetate <=> NAD(+) + (S)-malate | intracellular | 1.1.1.299, 1.1.1.37, 1.1.1.38 | BOUR_00400 | -
(S)-malate hydro-lyase (fumarate-forming) | H2O + fumarate(2-) <=> (S)-malate | intracellular | 4.2.1.2 | BOUR_00918 | -
(S)-malate:NADP+ oxidoreductase | H(+) + oxaloacetate + NADPH <=> NADP(+) + (S)-malate | intracellular | 1.1.1.299, 1.1.1.82 | BOUR_00400 or MetaCyc_GJU4_397_MONOMER | -
(S)-malate:NAD+ oxidoreductase (decarboxylating) | NAD(+) + (S)-malate <=> NADH(2-) + CO(2) + pyruvate | intracellular | 1.1.1.38, 1.1.1.39, 1.1.1.40, 4.1.1.3 | MetaCyc_GJU4_397_MONOMER | -
pyruvate:ferredoxin 2-oxidoreductase (CoA-acetylating) | H(+) + CO(2) + reduced ferredoxin + acetyl-CoA(4-) <=> CoA + oxidized ferredoxin + pyruvate | intracellular | 1.2.7.-, 1.2.7.1 | BOUR_00257 or BOUR_00258 or BOUR_00259 or BOUR_00594 | -
ATP:pyruvate 2-O-phosphotransferase | pyruvate + ATP <=> H(+) + ADP + phosphoenolpyruvate | intracellular | 2.7.1.40 | BOUR_00351 or BOUR_00535 or MetaCyc_GJU4_351_MONOMER | -
NTP:pyruvate O2-phosphotransferase | pyruvate + ribonucleoside triphosphate <=> ribonucleoside diphosphate + phosphoenolpyruvate | intracellular | 2.7.1.40 | BOUR_00351 | -
ATP:oxaloacetate carboxy-lyase (transphosphorylating;phosphoenolpyruvate-forming) | CO(2) + ADP + phosphoenolpyruvate <=> ATP + oxaloacetate | intracellular | 4.1.1.49 | BOUR_00759 or MetaCyc_GJU4_751_MONOMER | -
phosphate:oxaloacetate carboxy-lyase (adding phosphate;phosphoenolpyruvate-forming) | H(+) + oxaloacetate + phosphate <=> CO(2) + H2O + phosphoenolpyruvate | intracellular | 4.1.1.31 | BOUR_00759 | -
(S)-Malate:NADP+ oxidoreductase(oxaloacetate-decarboxylating) | CO(2) + pyruvate + NADPH <=> NADP(+) + (S)-malate | intracellular | 1.1.1.38, 1.1.1.39, 1.1.1.40, 4.1.1.3 | MetaCyc_GJU4_397_MONOMER | -
diphosphate:oxaloacetate carboxy-lyase (transphosphorylating;phosphoenolpyruvate-forming) | CO(2) + phosphoenolpyruvate + phosphate <=> diphosphate(3-) + oxaloacetate | intracellular | 4.1.1.38 | MetaCyc_GJU4_751_MONOMER | -
ATP:pyruvate,water phosphotransferase | H2O + pyruvate + ATP <=> 2 H(+) + AMP + phosphoenolpyruvate + phosphate | intracellular | 2.7.9.2 | BOUR_00351 | -
Acetyl-CoA:formate C-acetyltransferase | CoA + pyruvate <=> acetyl-CoA(4-) + formate | intracellular | 1.97.1.4, 2.3.1.54 | BOUR_00257 or BOUR_00258 or BOUR_00259 or BOUR_00594 | -
(R)-Lactate:NAD+ oxidoreductase | H(+) + NADH(2-) + pyruvate <=> (R)-lactate + NAD(+) | intracellular | 1.1.1.28 | - | -
enzyme N6-(dihydrolipoyl)lysine:NAD+ oxidoreductase | H(+) + NADH(2-) + Enzyme N6-(lipoyl)lysine <=> dihydrolipoylprotein + NAD(+) | intracellular | 1.8.1.4 | BOUR_00594 or BOUR_00057 or BOUR_00058 or BOUR_00425 or BOUR_00360 or BOUR_00257 or BOUR_00258 or BOUR_00259 | -
(S)-Lactate:NAD+ oxidoreductase | H(+) + NADH(2-) + pyruvate <=> (S)-lactate + NAD(+) | intracellular | 1.1.1.27 | - | -
Succinate:ubiquinone oxidoreductase | succinate(2-) + Ubiquinone <=> Ubiquinol + fumarate(2-) | intracellular | 1.3.5.1 | BOUR_00628 or BOUR_00629 or BOUR_00631 | -